Reactions with no subsystem in Bacillus megaterium (strain DSM 319) (part 6 of 7)
Subsystem of Path2Models BMID000000141574, a genome-scale metabolic model of Bacillus megaterium (strain DSM 319). It holds 881 reactions and 720 genes.

610. MNXR61807_i, EC 3.4.24.-, 3.4.24.55, 3.4.24.76, 3.4.24.77
   H2O + protein polypeptide chain ⇌ a peptide  (intracellular)
   Genes: MetaCyc_GIVX_2165_MONOMER

611. MNXR61783_i, EC 3.4.21.83, 3.4.24.16, 3.4.24.70
   oligopeptide ⇌ a peptide  (intracellular)
   Genes: MetaCyc_GIVX_2165_MONOMER

612. MNXR61801_i, EC 3.4.23.43
   a cleaved type IV prepillin + a peptide ⇌ a type IV prepillin  (intracellular)
   Genes: MetaCyc_GIVX_4659_MONOMER

613. MNXR61745_i, EC 3.4.11.19
   H2O + a protein with N-terminal D-amino acid ⇌ a peptide + a D-amino acid  (intracellular)
   Genes: MetaCyc_GIVX_1456_MONOMER

614. MNXR61767_i, EC 3.4.19.3, 3.4.19.6
   H2O + a 5-oxoprolyl-peptide ⇌ a peptide + 5-oxo-L-prolinate  (intracellular)
   Genes: MetaCyc_GIVX_1099_MONOMER

615. MNXR64195_i, EC 2.7.8.-
   a prenyl-P-P-GlcNAc-ManNAc-P-Gro-(P-Gro)m-(Glc)n + peptidoglycan ⇌ a peptidoglycan-P-GlcNAc-ManNAc-P-Gro-(P-Gro)m(Glc)n + ditrans,octacis-undecaprenyl phosphate  (intracellular)

616. MNXR63920_i, EC 2.4.1.129
   H(+) + a peptidoglycan dimer (meso-diaminopimelate containing) + Undecaprenyl diphosphate ⇌ 2 N-acetylmuramoyl-L-alanyl-D-glutamyl-meso-2,6-diaminopimelyl-D-alanyl-D-alanine-diphosphoundecaprenyl-N-acetylglucosamine  (intracellular)
   Genes: MetaCyc_GIVX_1383_MONOMER

617. MNXR22261_i, EC 1.4.3.19
   H(+) + 2-iminoacetate + hydrogen peroxide ⇌ glycine + dioxygen  (intracellular)
   Genes: MetaCyc_GIVX_552_MONOMER

618. acetyl-phosphate ammonia:thioredoxin disulfide oxidoreductase(glycine-forming) (MNXR8038_i), EC 1.21.4.2
   H(+) + thioredoxin + glycine + phosphate ⇌ thioredoxin disulfide + NH4(+) + H2O + acetyl phosphate(2-)  (intracellular)

619. 4-amino-5-aminomethyl-2-methylpyrimidine aminohydrolase (MNXR6740_i), EC 3.5.99.2
   H2O + 4-amino-5-aminomethyl-2-methylpyrimidine ⇌ NH4(+) + 4-amino-5-hydroxymethyl-2-methylpyrimidine  (intracellular)
   Genes: MetaCyc_GIVX_885_MONOMER or MetaCyc_GIVX_2097_MONOMER

620. MNXR5106_i, EC 3.5.99.2
   H2O + thiamine(1+) ⇌ H(+) + 4-amino-5-hydroxymethyl-2-methylpyrimidine + 5-(2-hydroxyethyl)-4-methylthiazole  (intracellular)
   Genes: MetaCyc_GIVX_885_MONOMER or MetaCyc_GIVX_2097_MONOMER

621. MNXR37222_i, EC 2.5.1.61
   4 H(+) + H2O + 4 porphobilinogen(1-) ⇌ 4 H(+) + 4 NH4(+) + hydroxymethylbilane  (intracellular)
   Genes: MetaCyc_GIVX_4670_MONOMER

622. MNXR32575_i, EC 4.2.1.75
   H2O + uroporphyrinogen III(8-) ⇌ hydroxymethylbilane  (intracellular)
   Genes: MetaCyc_GIVX_2461_MONOMER or MetaCyc_GIVX_4669_MONOMER

623. MNXR37249_i, EC 3.5.4.8
   H2O + 4-aminoimidazole ⇌ 2 H(+) + NH4(+) + 4-imidazolone  (intracellular)

624. MNXR37275_i, EC 3.5.2.-
   H(+) + H2O + 4-imidazolone ⇌ N-formimidoylglycine zwitterion  (intracellular)

625. MNXR24226_i
   H(+) + NH4(+) ⇌ NH4(+)  (intracellular)

626. MNXR37072_i, EC 4.4.1.-
   H2O + cystine zwitterion ⇌ NH4(+) + pyruvate + 3-disulfanyl-L-alanine zwitterion  (intracellular)
   Genes: MetaCyc_GIVX_4580_MONOMER

627. RXN-14033
   alpha-aminobutyric acid + H2O ⇌ 2-oxobutanoate + NH4(+) + 2 H(+)  (intracellular)
   Genes: MetaCyc_GIVX_1512_MONOMER or MetaCyc_GIVX_4580_MONOMER

628. MNXR5580_i, EC 4.4.1.1
   NH4(+) + 2-oxobutanoate ⇌ L-homoserine zwitterion  (intracellular)
   Genes: MetaCyc_GIVX_4580_MONOMER

629. MNXR61980_i, EC 2.3.1.46
   CoA + O-succinyl-L-homoserinate(1-) ⇌ L-homoserine zwitterion + succinyl-CoA  (intracellular)
   Genes: MetaCyc_GIVX_1937_MONOMER

630. MNXR64188_i, EC 6.2.1.4
   H(+) + CoA + succinate(2-) + GTP ⇌ GDP(2-) + phosphate + succinyl-CoA  (intracellular)
   Genes: MetaCyc_GIVX_4191_MONOMER or MetaCyc_GIVX_4192_MONOMER

631. MNXR61630_i, EC 2.8.3.5
   3-oxo monocarboxylic acid + succinyl-CoA ⇌ 3-oxo-fatty acyl-CoA(4-) + succinate(2-)  (intracellular)
   Genes: MetaCyc_GIVX_4391_MONOMER or MetaCyc_GIVX_4392_MONOMER or MetaCyc_GIVX_2331_MONOMER or MetaCyc_GIVX_2332_MONOMER or MetaCyc_GIVX_4028_MONOMER

632. MNXR62894_i, EC 1.1.1.36
   H(+) + 3-oxo-fatty acyl-CoA(4-) + NADPH ⇌ NADP(+) + a (3R)-3-hydroxyacyl-CoA  (intracellular)
   Genes: MetaCyc_GIVX_1215_MONOMER

633. MNXR22956_i, EC 4.2.1.17
   a cis-2-enoyl-CoA + H2O ⇌ a (3R)-3-hydroxyacyl-CoA  (intracellular)
   Genes: MetaCyc_GIVX_4992_MONOMER or MetaCyc_GIVX_575_MONOMER or MetaCyc_GIVX_613_MONOMER or MetaCyc_GIVX_2320_MONOMER or MetaCyc_GIVX_2326_MONOMER or MetaCyc_GIVX_4280_MONOMER

634. MNXR22911_i, EC 4.2.1.119
   H2O + a trans-2-enoyl-CoA ⇌ a (3R)-3-hydroxyacyl-CoA  (intracellular)
   Genes: MetaCyc_GIVX_4992_MONOMER

635. MNXR22954_i, EC 1.3.1.34
   H(+) + NADP(+) + a trans-3-enoyl-CoA ⇌ a 2-trans-4-cis-dienoyl-CoA + NADPH  (intracellular)
   Genes: MetaCyc_GIVX_1303_MONOMER

636. MNXR22202_i, EC 1.3.1.34
   NADPH + a trans-2,trans-4-dienoyl-CoA ⇌ NADP(+) + a trans-3-enoyl-CoA  (intracellular)
   Genes: MetaCyc_GIVX_1303_MONOMER

637. MNXR22990_i, EC 1.3.1.34
   H(+) + NADPH + a trans-2,trans-4-dienoyl-CoA ⇌ a trans-2-enoyl-CoA + NADP(+)  (intracellular)
   Genes: MetaCyc_GIVX_1303_MONOMER

638. MNXR20332_i, EC 5.3.3.8
   a cis-3-enoyl-CoA ⇌ a trans-2-enoyl-CoA  (intracellular)

639. MNXR6719_i, EC 1.1.1.128, 1.1.1.264
   H(+) + NADPH + 5-dehydro-D-gluconate ⇌ L-idonate + NADP(+)  (intracellular)
   Genes: MetaCyc_GIVX_3588_MONOMER

640. RXN0-7021
   2-dehydro-L-idonate + NADPH + H(+) ⇌ L-idonate + NADP(+)  (intracellular)
   Genes: MetaCyc_GIVX_4963_MONOMER

641. MNXR62624_i, EC 1.1.1.36
   H(+) + β-ketovaleryl-CoA + NADPH ⇌ (R)-3-hydroxyvaleryl-CoA + NADP(+)  (intracellular)
   Genes: MetaCyc_GIVX_1215_MONOMER

642. MNXR63284_i, EC 1.1.1.36
   H(+) + NADPH + acetoacetyl-CoA ⇌ (R)-3-hydroxybutanoyl-CoA(4-) + NADP(+)  (intracellular)
   Genes: MetaCyc_GIVX_1215_MONOMER

643. reduced-riboflavin:NADP+ oxidoreductase (MNXR2261_i), EC 1.5.1.30, 1.5.1.41
   2 H(+) + riboflavin + NADPH ⇌ H(+) + reduced riboflavin + NADP(+)  (intracellular)
   Genes: MetaCyc_GIVX_918_MONOMER or MetaCyc_GIVX_2488_MONOMER or MetaCyc_GIVX_2995_MONOMER or MetaCyc_GIVX_3058_MONOMER or MetaCyc_GIVX_3652_MONOMER or MetaCyc_GIVX_4700_MONOMER or MetaCyc_GIVX_5078_MONOMER or MetaCyc_GIVX_3051_MONOMER

644. 1,5-anhydro-D-mannitol:NADP+ oxidoreductase (MNXR8784_i), EC 1.1.1.292
   H(+) + 1,5-anhydro-D-fructose + NADPH ⇌ 1,5-anhydro-D-mannitol + NADP(+)  (intracellular)

645. RXN0-7020
   2,5-didehydro-D-gluconate + NADPH + H(+) ⇌ 2-dehydro-L-idonate + NADP(+)  (intracellular)
   Genes: MetaCyc_GIVX_1595_MONOMER

646. 5-dehydro-D-gluconate:NADP+ 2-oxidoreductase (MNXR10005_i), EC 1.1.1.-, 1.1.1.215
   H(+) + NADPH + 2,5-didehydro-D-gluconate ⇌ NADP(+) + 5-dehydro-D-gluconate  (intracellular)
   Genes: MetaCyc_GIVX_4963_MONOMER

647. MNXR62033_i, EC 5.4.99.2
   (R)-methylmalonyl-CoA ⇌ succinyl-CoA  (intracellular)
   Genes: MetaCyc_GIVX_4421_MONOMER or MetaCyc_GIVX_4422_MONOMER or MetaCyc_GIVX_5166_MONOMER

648. MNXR63988_i, EC 1.17.4.-
   H2O + dGDP + an oxidized NrdH glutaredoxin-like protein ⇌ GDP(2-) + a reduced NrdH glutaredoxin-like protein  (intracellular)

649. MNXR62119_i, EC 1.17.4.-
   CDP + an oxidized NrdH glutaredoxin-like protein ⇌ H2O + dCDP + a reduced NrdH glutaredoxin-like protein  (intracellular)

650. MNXR63986_i, EC 1.17.4.-
   UDP + a reduced NrdH glutaredoxin-like protein ⇌ H2O + dUDP + an oxidized NrdH glutaredoxin-like protein  (intracellular)

651. MNXR63987_i, EC 1.17.4.-
   H2O + dADP + an oxidized NrdH glutaredoxin-like protein ⇌ ADP + a reduced NrdH glutaredoxin-like protein  (intracellular)

652. MNXR55552_i, EC 2.7.6.5
   H(+) + guanosine 3',5'-bis(diphosphate) + AMP ⇌ ATP + GDP(2-)  (intracellular)
   Genes: MetaCyc_GIVX_729_MONOMER or MetaCyc_GIVX_2402_MONOMER or MetaCyc_GIVX_4617_MONOMER

653. RXN-14049
   L-homoserine zwitterion ⇌ H(+) + 2-aminobut-2-enoate: C4H6NO2 + H2O  (intracellular)
   Genes: MetaCyc_GIVX_4580_MONOMER

654. RXN-14048
   L-cystathionine dizwitterion ⇌ H(+) + 2-aminobut-2-enoate: C4H6NO2 + L-cysteine zwitterion  (intracellular)
   Genes: MetaCyc_GIVX_4580_MONOMER

655. MNXR21031_i
   (5-hydroxyindol-3-yl)acetaldehyde + L-cysteine zwitterion ⇌ 5-hydroxyindole thiazolidine carboxylate + H2O  (intracellular)

656. MNXR49244_i, EC 1.1.5.-
   pyruvate + an electron-transfer-related quinol ⇌ an electron-transfer-related quinone + (R)-lactate  (intracellular)

657. MNXR49865_i, EC 1.1.5.3
   glycerone phosphate + an electron-transfer-related quinol ⇌ an electron-transfer-related quinone + sn-glycerol 3-phosphate(2-)  (intracellular)
   Genes: MetaCyc_GIVX_535_MONOMER

658. MNXR49242_i, EC 1.3.5.2
   orotate + an electron-transfer-related quinol ⇌ (S)-dihydroorotate + an electron-transfer-related quinone  (intracellular)
   Genes: MetaCyc_GIVX_4239_MONOMER or MetaCyc_GIVX_4409_MONOMER

659. MNXR63856_i
   sn-glycerol 1-phosphate(2-) + a diacylglycerol prolipoprotein ⇌ a prolipoprotein + sn-glycerol 3-phosphate(2-)  (intracellular)
   Genes: MetaCyc_GIVX_5062_MONOMER

660. MNXR61799_i, EC 3.4.23.36
   a prolipoprotein + H2O ⇌ a cleaved lipoprotein signal peptide + lipoprotein  (intracellular)
   Genes: MetaCyc_GIVX_4247_MONOMER

661. RXN-13805
   hexadecanedioyl-CoA: C37H60N7O19P3S + sn-glycerol 3-phosphate(2-) ⇌ CoA + 1-C16:0-DCA-2-LPA: C19H35O9P  (intracellular)

662. MNXR55516_i, EC 1.1.5.3, 1.1.99.5
   Ubiquinone-8 + sn-glycerol 3-phosphate(2-) ⇌ ubiquinol-8 + glycerone phosphate  (intracellular)
   Genes: MetaCyc_GIVX_535_MONOMER

663. MNXR21689_i
   fluoroacetaldehyde + glycerone phosphate ⇌ 5-fluoro-5-deoxy-d-ribulose-1-phosphate  (intracellular)

664. MNXR21688_i, EC 5.3.1.-
   5-fluoro-5-deoxy-D-ribose-1-phosphate ⇌ 5-fluoro-5-deoxy-d-ribulose-1-phosphate  (intracellular)
   Genes: MetaCyc_GIVX_1230_MONOMER

665. Glycerophosphodiester glycerophosphohydrolase (MNXR59196_i), EC 3.1.4.46
   H2O + glycerol 1-phosphodiester ⇌ H(+) + sn-glycerol 3-phosphate(2-) + a primary alcohol  (intracellular)
   Genes: MetaCyc_GIVX_466_MONOMER or MetaCyc_GIVX_2657_MONOMER or MetaCyc_GIVX_3995_MONOMER or MetaCyc_GIVX_4432_MONOMER

666. MNXR61891_i, EC 3.2.1.31
   acceptor beta-D-glucuronoside + H2O ⇌ a primary alcohol + D-glucuronate  (intracellular)

667. phosphate-monoester phosphohydrolase (MNXR56440_i), EC 3.1.3.1, 3.1.3.2
   a primary alcohol + phosphate ⇌ phosphate monoester (0) + H2O  (intracellular)
   Genes: MetaCyc_GIVX_1205_MONOMER or MetaCyc_GIVX_1496_MONOMER or MetaCyc_GIVX_2997_MONOMER or MetaCyc_GIVX_5082_MONOMER

668. MNXR61965_i, EC 5.3.1.12
   keto-D-fructuronate ⇌ D-glucuronate  (intracellular)
   Genes: MetaCyc_GIVX_3425_MONOMER

669. UDP-galactose:sn-glycerol-3-phosphate 2-alpha-D-galactosyltransferase (MNXR59194_i), EC 2.4.1.137
   H(+) + UDP + 2-(alpha-D-galactosyl)-sn-glycerol 3-phosphate(2-) ⇌ sn-glycerol 3-phosphate(2-) + UDP-alpha-D-galactose  (intracellular)
   Genes: MetaCyc_GIVX_1115_MONOMER

670. 3-mercaptopyruvate:cyanide sulfurtransferase (MNXR3449_i), EC 2.8.1.2
   H(+) + pyruvate + isothiocyanic acid ⇌ H(+) + 3-mercaptopyruvate + hydrogen cyanide  (intracellular)
   Genes: MetaCyc_GIVX_1928_MONOMER

671. MNXR22557_i
   pyruvate + hydroxylamine ⇌ H2O + pyruvate oxime  (intracellular)

672. MNXR5040_i, EC 1.11.1.16
   thioredoxin + hydrogen peroxide ⇌ thioredoxin disulfide + 2 H2O  (intracellular)
   Genes: MetaCyc_GIVX_416_MONOMER

673. MNXR64198_i
   thioredoxin ⇌ thioredoxin disulfide + 2 e(-)  (intracellular)

674. 2'-Deoxyribonucleoside diphosphate:oxidized-thioredoxin 2'-oxidoreductase (MNXR7457_i), EC 1.17.4.1
   thioredoxin + ribonucleoside diphosphate ⇌ thioredoxin disulfide + H2O + 2'-deoxyribonucleoside diphosphate  (intracellular)
   Genes: MetaCyc_GIVX_4871_MONOMER or MetaCyc_GIVX_4872_MONOMER

675. MNXR63596_i, EC 1.8.4.11
   thioredoxin + a protein-L-methionine-(S)-S-oxide ⇌ thioredoxin disulfide + H2O + L-methionine zwitterion  (intracellular)
   Genes: MetaCyc_GIVX_358_MONOMER or MetaCyc_GIVX_1201_MONOMER or MetaCyc_GIVX_2003_MONOMER

676. MNXR63548_i, EC 1.14.14.9
   H(+) + H2O + (3,4-dihydroxyphenyl)acetate + FAD ⇌ H(+) + FADH2 + dioxygen + 4-hydroxyphenylacetate  (intracellular)
   Genes: MetaCyc_GIVX_2382_MONOMER or MetaCyc_GIVX_3581_MONOMER

677. MNXR37809_i, EC 1.13.11.11, 1.13.11.52
   2 H(+) + dioxygen + L-tryptophan zwitterion ⇌ N-formylkynurenine  (intracellular)
   Genes: MetaCyc_GIVX_3568_MONOMER

678. MNXR55407_i, EC 1.14.14.5
   H(+) + butanal + H2O + flavin mononucleotide + HSO(3)(-) ⇌ FMNH2 + dioxygen + butane-1-sulfonate  (intracellular)
   Genes: MetaCyc_GIVX_870_MONOMER or MetaCyc_GIVX_2912_MONOMER or MetaCyc_GIVX_4699_MONOMER

679. MNXR26404_i, EC 1.14.18.1
   dioxygen + L-tyrosine zwitterion ⇌ L-dopaquinone zwitterion + H2O  (intracellular)
   Genes: MetaCyc_GIVX_3389_MONOMER

680. MNXR22689_i, EC 1.1.1.1
   H(+) + NADH(2-) + 3-indoleglycolaldehyde ⇌ NAD(+) + indole-3-glycol  (intracellular)
   Genes: MetaCyc_GIVX_3630_MONOMER or MetaCyc_GIVX_398_MONOMER or MetaCyc_GIVX_405_MONOMER or MetaCyc_GIVX_2345_MONOMER or MetaCyc_GIVX_2750_MONOMER or MetaCyc_GIVX_2841_MONOMER or MetaCyc_GIVX_4931_MONOMER or MetaCyc_GIVX_5094_MONOMER

681. 3-Methylbutanol:NAD(P) oxidoreductase (MNXR16261_i), EC 1.1.1.1, 1.1.1.265
   H(+) + NADH(2-) + 3-methylbutanal ⇌ isoamylol + NAD(+)  (intracellular)
   Genes: MetaCyc_GIVX_3630_MONOMER or MetaCyc_GIVX_398_MONOMER or MetaCyc_GIVX_405_MONOMER or MetaCyc_GIVX_2345_MONOMER or MetaCyc_GIVX_2750_MONOMER or MetaCyc_GIVX_2841_MONOMER or MetaCyc_GIVX_4931_MONOMER or MetaCyc_GIVX_5094_MONOMER

682. RXN66-478
   phytol + NAD(+) ⇌ phytenal: C20H38O + NADH(2-) + H(+)  (intracellular)
   Genes: MetaCyc_GIVX_3630_MONOMER

683. MNXR22349_i
   NADH(2-) + H2O ⇌ (6R)-6beta-hydroxy-1,4,5,6-tetrahydronicotinamide adenine dinucleotide  (intracellular)

684. MNXR22348_i
   NADH(2-) + H2O ⇌ (6S)-6beta-hydroxy-1,4,5,6-tetrahydronicotinamide adenine dinucleotide  (intracellular)

685. Secondary_alcohol:NAD+ oxidoreductase (MNXR8926_i), EC 1.1.1.1, 1.1.1.-
   H(+) + NADH(2-) + ketone ⇌ a secondary alcohol + NAD(+)  (intracellular)
   Genes: MetaCyc_GIVX_3612_MONOMER or MetaCyc_GIVX_3630_MONOMER or MetaCyc_GIVX_398_MONOMER or MetaCyc_GIVX_405_MONOMER or MetaCyc_GIVX_2345_MONOMER or MetaCyc_GIVX_2750_MONOMER or MetaCyc_GIVX_2841_MONOMER or MetaCyc_GIVX_4931_MONOMER or MetaCyc_GIVX_5094_MONOMER

686. MNXR22914_i, EC 1.1.1.1
   H(+) + NADH(2-) + 3-methylthiopropanal ⇌ 3-methylthiopropanol + NAD(+)  (intracellular)
   Genes: MetaCyc_GIVX_3630_MONOMER or MetaCyc_GIVX_398_MONOMER or MetaCyc_GIVX_405_MONOMER or MetaCyc_GIVX_2345_MONOMER or MetaCyc_GIVX_2750_MONOMER or MetaCyc_GIVX_2841_MONOMER or MetaCyc_GIVX_4931_MONOMER or MetaCyc_GIVX_5094_MONOMER

687. MNXR21100_i, EC 1.1.1.1
   H(+) + NADH(2-) + 3-methoxy-4-hydroxyphenylglycolaldehyde ⇌ 3-methoxy-4-hydroxyphenylglycol + NAD(+)  (intracellular)
   Genes: MetaCyc_GIVX_3630_MONOMER or MetaCyc_GIVX_398_MONOMER or MetaCyc_GIVX_405_MONOMER or MetaCyc_GIVX_2345_MONOMER or MetaCyc_GIVX_2750_MONOMER or MetaCyc_GIVX_2841_MONOMER or MetaCyc_GIVX_4931_MONOMER or MetaCyc_GIVX_5094_MONOMER

688. R09093 (MNXR18591_i)
   (6R)-5,10-methylenetetrahydrofolate + H2O ⇌ formaldehyde + (6S)-5,6,7,8-tetrahydrofolate  (intracellular)

689. methanol:hydrogen-peroxide oxidoreductase (MNXR4427_i), EC 1.11.1.21, 1.11.1.6, 1.11.1.7
   2 H2O + formaldehyde ⇌ methanol + hydrogen peroxide  (intracellular)
   Genes: BMD_3040 or BMD_5226

690. MNXR62209_i, EC 3.1.1.1
   H2O + methyl (-)-jasmonate ⇌ H(+) + methanol + jasmonate  (intracellular)
   Genes: MetaCyc_GIVX_488_MONOMER or MetaCyc_GIVX_2256_MONOMER or MetaCyc_GIVX_2999_MONOMER or MetaCyc_GIVX_5032_MONOMER

691. MNXR24752_i, EC 3.1.1.1
   H(+) + methanol + salicylate ⇌ methyl salicylate + H2O  (intracellular)
   Genes: MetaCyc_GIVX_488_MONOMER or MetaCyc_GIVX_2256_MONOMER or MetaCyc_GIVX_2999_MONOMER or MetaCyc_GIVX_5032_MONOMER

692. MNXR21002_i, EC 3.1.1.1
   H(+) + methanol + indole-3-acetate ⇌ methyl indole-3-acetate + H2O  (intracellular)
   Genes: MetaCyc_GIVX_488_MONOMER or MetaCyc_GIVX_2256_MONOMER or MetaCyc_GIVX_2999_MONOMER or MetaCyc_GIVX_5032_MONOMER

693. MNXR63976_i, EC 3.2.1.86
   H2O + methyl β-D-glucoside 6-phosphate ⇌ methanol + beta-D-glucose 6-phosphate(2-)  (intracellular)
   Genes: MetaCyc_GIVX_773_MONOMER or MetaCyc_GIVX_1020_MONOMER or MetaCyc_GIVX_3359_MONOMER

694. MNXR24841_i, EC 3.2.1.93
   H2O + alpha,alpha-trehalose 6-phosphate(2-) ⇌ beta-D-glucose + beta-D-glucose 6-phosphate(2-)  (intracellular)
   Genes: MetaCyc_GIVX_958_MONOMER

695. MNXR20123_i, EC 3.2.1.22
   H2O + beta-melibiose ⇌ beta-D-glucose + alpha-D-galactose  (intracellular)
   Genes: MetaCyc_GIVX_459_MONOMER or MetaCyc_GIVX_2737_MONOMER

696. 3-Ketolactose galactohydrolase (MNXR59713_i), EC 3.2.1.23
   H2O + 3'-ketolactose ⇌ beta-D-glucose + 3-keto-beta-D-galactose  (intracellular)
   Genes: MetaCyc_GIVX_1886_MONOMER or MetaCyc_GIVX_2126_MONOMER

697. MNXR61892_i, EC 3.2.1.108, 3.2.1.23
   H2O + alpha-lactose ⇌ beta-D-glucose + beta-D-galactose  (intracellular)
   Genes: MetaCyc_GIVX_1886_MONOMER or MetaCyc_GIVX_2126_MONOMER

698. MNXR63188_i, EC 2.4.1.99
   beta-D-glucose + 1(F)-beta-D-fructosylsucrose ⇌ sucrose  (intracellular)

699. MNXR63190_i, EC 2.4.1.-
   sucrose + 1(F)-beta-D-fructosylsucrose ⇌ sucrose + 6G-kestotriose  (intracellular)

700. MNXR63189_i, EC 2.4.1.100
   2 1(F)-beta-D-fructosylsucrose ⇌ sucrose + 1,1-kestotetraose  (intracellular)

701. MNXR37171_i, EC 2.4.1.10
   beta-D-glucose + fructan ⇌ fructan + sucrose  (intracellular)
   Genes: MetaCyc_GIVX_1536_MONOMER or MetaCyc_GIVX_1568_MONOMER

702. MNXR61719_i, EC 3.2.1.65
   fructan + H2O ⇌ a fructooligosaccharide  (intracellular)
   Genes: MetaCyc_GIVX_1537_MONOMER or MetaCyc_GIVX_1574_MONOMER

703. MNXR63685_i, EC 2.4.1.10
   sucrose + 6-kestotriose ⇌ 6,6-kestotetraose + beta-D-glucose  (intracellular)

704. MNXR63192_i, EC 2.4.1.10
   beta-D-glucose + 1,6-kestotetraose ⇌ sucrose + 1(F)-beta-D-fructosylsucrose  (intracellular)
   Genes: MetaCyc_GIVX_1536_MONOMER or MetaCyc_GIVX_1568_MONOMER

705. MNXR63191_i, EC 2.4.1.10
   beta-D-glucose + 6-kestotriose ⇌ 2 sucrose  (intracellular)
   Genes: MetaCyc_GIVX_1536_MONOMER or MetaCyc_GIVX_1568_MONOMER

706. MNXR61839_i, EC 3.2.1.86
   H2O + 6-phosphonato-beta-D-glucosyl-(1->4)-D-glucose(2-) ⇌ beta-D-glucose + beta-D-glucose 6-phosphate(2-)  (intracellular)
   Genes: MetaCyc_GIVX_773_MONOMER or MetaCyc_GIVX_1020_MONOMER or MetaCyc_GIVX_3359_MONOMER

707. MNXR19759_i, EC 3.2.1.26
   beta-D-fructofuranose + beta-D-glucose 6-phosphate(2-) ⇌ sucrose 6(F)-phosphate(2-) + H2O  (intracellular)
   Genes: MetaCyc_GIVX_1566_MONOMER or MetaCyc_GIVX_3758_MONOMER or MetaCyc_GIVX_3852_MONOMER

708. MNXR22118_i, EC 3.2.1.23
   2 H2O + XLLG xyloglucan oligosaccharide ⇌ 2 beta-D-galactose + XXXG xyloglucan oligosaccharide  (intracellular)
   Genes: MetaCyc_GIVX_1886_MONOMER or MetaCyc_GIVX_2126_MONOMER

709. MNXR22117_i, EC 3.2.1.23
   H2O + XLXG xyloglucan oligosaccharide ⇌ beta-D-galactose + XXXG xyloglucan oligosaccharide  (intracellular)
   Genes: MetaCyc_GIVX_1886_MONOMER or MetaCyc_GIVX_2126_MONOMER

710. MNXR22116_i, EC 3.2.1.23
   H2O + XXLG xyloglucan oligosaccharide ⇌ beta-D-galactose + XXXG xyloglucan oligosaccharide  (intracellular)
   Genes: MetaCyc_GIVX_1886_MONOMER or MetaCyc_GIVX_2126_MONOMER

711. MNXR61701_i, EC 3.2.1.23
   H2O + a beta-D-galactoside ⇌ beta-D-galactose + a non galactosylated galactose acceptor  (intracellular)
   Genes: MetaCyc_GIVX_1886_MONOMER or MetaCyc_GIVX_2126_MONOMER

712. MNXR8754_i, EC 5.1.3.3, 5.1.3.-
   beta-D-galactose ⇌ alpha-D-galactose  (intracellular)
   Genes: MetaCyc_GIVX_1175_MONOMER or MetaCyc_GIVX_1850_MONOMER

713. MNXR21524_i, EC 3.2.1.22
   stachyose + H2O ⇌ alpha-D-galactose + raffinose  (intracellular)
   Genes: MetaCyc_GIVX_459_MONOMER or MetaCyc_GIVX_2737_MONOMER

714. MNXR20373_i, EC 2.7.1.6
   H(+) + alpha-D-galactose 1-phosphate(2-) + ADP ⇌ ATP + alpha-D-galactose  (intracellular)
   Genes: MetaCyc_GIVX_689_MONOMER

715. MNXR62026_i, EC 2.1.2.9
   (6S)-5,6,7,8-tetrahydrofolate + N-formylmethionyl-tRNA(fMet) ⇌ 10-formyltetrahydrofolate(2-) + L-methionyl-tRNA(fMet)  (intracellular)
   Genes: MetaCyc_GIVX_4226_MONOMER

716. MNXR61463_i, EC 1.2.4.4
   H(+) + 3-methyl-2-oxobutanoate + an [apo BCAA dehydrogenase E2 protein] N6-lipoyl-L-lysine ⇌ an [apo BCAA dehydrogenase E2 protein] N6-S-[2-methylpropanoyl]dihydrolipoyl-L-lysine + CO(2)  (intracellular)
   Genes: MetaCyc_GIVX_4424_MONOMER or MetaCyc_GIVX_4425_MONOMER

717. MNXR19382_i, EC 2.3.1.168
   isobutyryl-CoA + an [apo BCAA dehydrogenase E2 protein] N6-dihydrolipoyl-L-lysine ⇌ an [apo BCAA dehydrogenase E2 protein] N6-S-[2-methylpropanoyl]dihydrolipoyl-L-lysine + CoA  (intracellular)
   Genes: MetaCyc_GIVX_4423_MONOMER

718. malonate carboxy-lyase (biotin-independent/biotin-dependent) (MNXR8903_i), EC 4.1.1.88, 4.1.1.89
   H(+) + malonate(2-) ⇌ CO(2) + acetate  (intracellular)
   Genes: MetaCyc_GIVX_797_MONOMER

719. O3-Acetyl-L-serine acetate-lyase (adding hydrogen sulfide) (MNXR15376_i), EC 2.5.1.47
   2 H(+) + acetate + L-selenocysteine zwitterion ⇌ H(+) + O-acetyl-L-serine zwitterion + hydrogen selenide  (intracellular)
   Genes: MetaCyc_GIVX_92_MONOMER or MetaCyc_GIVX_4826_MONOMER

720. MNXR62024_i, EC 1.3.8.-
   H(+) + isobutyryl-CoA + FAD ⇌ H(+) + FADH2 + methylacrylyl-CoA  (intracellular)
   Genes: MetaCyc_GIVX_4527_MONOMER

721. MNXR62029_i, EC 4.2.1.17
   H2O + methylacrylyl-CoA ⇌ 3-hydroxy-2-methylpropanoyl-CoA(4-)  (intracellular)
   Genes: MetaCyc_GIVX_4992_MONOMER or MetaCyc_GIVX_575_MONOMER or MetaCyc_GIVX_613_MONOMER or MetaCyc_GIVX_2320_MONOMER or MetaCyc_GIVX_2326_MONOMER or MetaCyc_GIVX_4280_MONOMER

722. 3-Hydroxy-2-methylpropanoyl-CoA hydrolase (MNXR5724_i), EC 3.1.2.4
   H(+) + CoA + 3-hydroxy-2-isobutyrate ⇌ 3-hydroxy-2-methylpropanoyl-CoA(4-) + H2O  (intracellular)
   Genes: MetaCyc_GIVX_2320_MONOMER

723. MNXR63935_i, EC 2.5.1.75
   Dimethylallyl diphosphate + polynucleotide ⇌ diphosphate(3-) + a tRNA containing N6-dimethylallyladenosine  (intracellular)
   Genes: MetaCyc_GIVX_4093_MONOMER

724. MNXR55347_i, EC 6.2.1.3
   diphosphate(3-) + AMP + α-linolenoyl-CoA ⇌ CoA + ATP + alpha-linolenate  (intracellular)
   Genes: MetaCyc_GIVX_612_MONOMER or MetaCyc_GIVX_2317_MONOMER or MetaCyc_GIVX_4720_MONOMER

725. MNXR62726_i, EC 6.2.1.3
   diphosphate(3-) + AMP + eicosapentaenoyl-CoA ⇌ CoA + all-cis-5,8,11,14,17-icosapentaenoate + ATP  (intracellular)
   Genes: MetaCyc_GIVX_612_MONOMER or MetaCyc_GIVX_2317_MONOMER or MetaCyc_GIVX_4720_MONOMER

726. MNXR1994_i, EC 6.2.1.3
   caprate + CoA + ATP ⇌ diphosphate(3-) + AMP + decanoyl-CoA  (intracellular)

727. RXN66-483
   a 2-methyl branched 2,3,4-saturated fatty acid: + CoA + ATP ⇌ a 2-methyl branched 2,3,4-saturated fatty acyl-CoA: + diphosphate(3-) + AMP  (intracellular)

728. MNXR2015_i, EC 6.2.1.3
   diphosphate(3-) + AMP + linoleoyl-CoA(4-) ⇌ CoA + linoleate + ATP  (intracellular)
   Genes: MetaCyc_GIVX_612_MONOMER or MetaCyc_GIVX_2317_MONOMER or MetaCyc_GIVX_4720_MONOMER

729. GTP:GTP guanylyltransferase (MNXR8828_i), EC 2.7.7.65
   2 diphosphate(3-) + c-di-GMP(2-) ⇌ 2 GTP  (intracellular)
   Genes: MetaCyc_GIVX_996_MONOMER or MetaCyc_GIVX_1050_MONOMER or MetaCyc_GIVX_1051_MONOMER or MetaCyc_GIVX_1088_MONOMER or MetaCyc_GIVX_1304_MONOMER or MetaCyc_GIVX_1407_MONOMER or MetaCyc_GIVX_1467_MONOMER or MetaCyc_GIVX_2839_MONOMER or MetaCyc_GIVX_3821_MONOMER

730. MNXR64141_i, EC 6.2.1.-
   diphosphate(3-) + AMP + a 3-methyl-branched 2,3,4-saturated fatty acyl-CoA ⇌ CoA + ATP + a 3-methyl-branched 2,3,4-saturated fatty acid  (intracellular)

731. MNXR22988_i, EC 6.2.1.3
   diphosphate(3-) + AMP + acyl-CoA ⇌ CoA + ATP + oleate  (intracellular)
   Genes: MetaCyc_GIVX_612_MONOMER or MetaCyc_GIVX_2317_MONOMER or MetaCyc_GIVX_4720_MONOMER

732. MNXR22237_i, EC 3.1.1.1
   H2O + an all-trans-retinyl ester ⇌ oleate + all-trans-retinol  (intracellular)
   Genes: MetaCyc_GIVX_488_MONOMER or MetaCyc_GIVX_2256_MONOMER or MetaCyc_GIVX_2999_MONOMER or MetaCyc_GIVX_5032_MONOMER

733. MNXR2010_i, EC 6.2.1.3
   diphosphate(3-) + AMP + oleoyl-CoA(4-) ⇌ CoA + ATP + oleate  (intracellular)
   Genes: MetaCyc_GIVX_612_MONOMER or MetaCyc_GIVX_2317_MONOMER or MetaCyc_GIVX_4720_MONOMER

734. MNXR62631_i, EC 3.1.1.3
   H2O + a dietary all-trans-retinyl ester ⇌ oleate + all-trans-retinol  (intracellular)
   Genes: MetaCyc_GIVX_3757_MONOMER

735. MNXR55353_i, EC 6.2.1.3
   diphosphate(3-) + (Z)-15-tetracosenoyl-CoA + AMP ⇌ CoA + ATP + nervonate  (intracellular)
   Genes: MetaCyc_GIVX_612_MONOMER or MetaCyc_GIVX_2317_MONOMER or MetaCyc_GIVX_4720_MONOMER

736. MNXR2041_i, EC 6.2.1.2, 6.2.1.3
   diphosphate(3-) + AMP + octanoyl-CoA(4-) ⇌ CoA + ATP + octanoate  (intracellular)

737. RXN66-480
   phytenate: C20H37O2 + ATP + CoA ⇌ phytenoyl-CoA: C41H68N7O17P3S + AMP + diphosphate(3-)  (intracellular)
   Genes: MetaCyc_GIVX_612_MONOMER or MetaCyc_GIVX_2317_MONOMER or MetaCyc_GIVX_4720_MONOMER

738. RXN66-484
   pristanate + CoA + ATP ⇌ pristanoyl-CoA + diphosphate(3-) + AMP  (intracellular)

739. MNXR64146_i, EC 6.2.1.-
   diphosphate(3-) + AMP + a (R)-2-hydroxy straight chain 2,3,4-saturated fatty acyl CoA ⇌ CoA + ATP + a (R)-2-hydroxy straight chain 2,3,4-saturated fatty acid  (intracellular)

740. MNXR22341_i, EC 6.2.1.3
   diphosphate(3-) + AMP + 3-[(3aS,4S,7aS)-7a-methyl-1,5-dioxo-octahydro-1H-inden-4-yl]propanoyl-CoA ⇌ CoA + ATP + 9,17-dioxo-1,2,3,4,10,19-hexanorandrostan-5-oate  (intracellular)
   Genes: MetaCyc_GIVX_612_MONOMER or MetaCyc_GIVX_2317_MONOMER or MetaCyc_GIVX_4720_MONOMER

741. MNXR62670_i, EC 6.2.1.3
   2 H(+) + 3-oxocholest-4-en-26-oate + CoA + ATP ⇌ diphosphate(3-) + AMP + 3-oxocholest-4-en-26-oyl-CoA  (intracellular)
   Genes: MetaCyc_GIVX_612_MONOMER or MetaCyc_GIVX_2317_MONOMER or MetaCyc_GIVX_4720_MONOMER

742. MNXR14612_i, EC 2.7.7.48, 2.7.7.6
   diphosphate(3-) + RNA ⇌ RNA + ribonucleoside triphosphate  (intracellular)
   Genes: MetaCyc_GIVX_126_MONOMER or MetaCyc_GIVX_127_MONOMER or MetaCyc_GIVX_160_MONOMER or MetaCyc_GIVX_4230_MONOMER or MetaCyc_GIVX_5165_MONOMER

743. MNXR17217_i, EC 2.7.7.56, 2.7.7.8
   RNA + ribonucleoside diphosphate ⇌ RNA + phosphate  (intracellular)
   Genes: MetaCyc_GIVX_4132_MONOMER or MetaCyc_GIVX_4690_MONOMER